One subsystem of Lactobacillus plantarum strain 80 (Tjmoutinho/Lactobacillus), a genome-scale metabolic model of Lactiplantibacillus plantarum: 4 reactions and 4 genes.
The model file names no subsystems; reactions are grouped by the subsystem or pathway that their identifiers have in BiGG, VMH, KEGG or MetaCyc, so a group may be only a fragment of its pathway.

- H2O + N-Acetyl-beta-alanine <=> Acetate + beta-Alanine in the cytosol. N-Acetyl-beta-alanine amidohydrolase (EC 3.5.1.21), encoded by 1590_._157_._peg_._2520.
- NADH + 2 H+ + beta-Alanine <=> H2O + NAD + 3-Aminopropanal in the cytosol. 3-aminopropanal:NAD+ oxidoreductase (EC 1.2.1.-, 1.2.1.19, 1.2.1.3), encoded by 1590_._157_._peg_._2943.
- beta-Alanyl-CoA <=> NH3 + Acrylyl-CoA in the cytosol. beta-alanyl-CoA ammonia-lyase (acryloyl-CoA-forming) (EC 4.3.1.6), encoded by 1590_._157_._peg_._1729.
- L-Aspartate + H+ => CO2 + beta-Alanine in the cytosol. L-aspartate 1-carboxy-lyase (beta-alanine-forming) (EC 4.1.1.11, 4.1.1.15), encoded by 1590_._157_._peg_._1530.

Subsystem: beta-Alanine metabolism